AGORA2 Escherichia coli PA35, a genome-scale metabolic model of Escherichia coli PA35: subsystems with one or two reactions

Carbon fixation pathways in prokaryotes
- 3-hydroxypropanoyl-CoA(4-) <-> H2O + acryloyl-CoA(4-) in the cytosol. 3-Hydroxypropionyl-CoA hydro-lyase, encoded by BC24_RS09600 or BC24_RS02055.

Benzoate degradation
- CoA + 3-Oxoadipyl-CoA -> Acetyl-CoA + Succinyl-CoA in the cytosol. 3-oxoadipyl-CoA thiolase (EC 2.3.1.174), no gene assigned.

Aminobenzoate degradation
- 4-nitrophenyl phosphate(2-) + H2O -> H+ + phosphate + 4-Hydroxynitrobenzene, p-Nitrophenol in the cytosol. 4-Nitrophenyl phosphate phosphohydrolase (EC 3.1.3.1, 3.1.3.2, 3.1.3.41), encoded by BC24_RS20530.
- Benzamide + H2O -> benzoate + Ammonium in the cytosol. Acylamide aminohydrolase (EC 3.5.1.4), encoded by BC24_RS21360.

Beta-alanine metabolism
- 4-Aminobutanal + H2O + NAD+ -> 4-Aminobutanoate + 2 H+ + NADH in the cytosol. Aminobutyraldehyde Dehydrogenase (EC 1.2.1.-, 1.2.1.19, 1.2.1.3), encoded by BC24_RS14415.
- L-aspartate + H+ -> beta-alanine + CO2 in the cytosol. Aspartate 1-Decarboxylase (EC 4.1.1.11, 4.1.1.15), encoded by 1051352.3.570.peg.

Transport, extracellular
- Benzamide [extracellular space] <-> Benzamide [periplasm]. Benzamide diffusion extracellular to periplasm, no gene assigned.

Biosynthesis of siderophore group nonribosomal peptides
- H2O + Isochorismate -> 2,3-Dihydro-2,3-dihydroxybenzoate + Pyruvate in the cytosol. isochorismatase (EC 3.3.2.1), encoded by BC24_RS19545.
- 2,3-Dihydro-2,3-dihydroxybenzoate + NAD+ <-> 2,3-Dihydroxybenzoate + H+ + NADH in the cytosol. 2,3-dihydro-2,3-dihydroxybenzoate dehydrogenase (EC 1.3.1.28), encoded by BC24_RS19540.

Nucleotide sugar metabolism
- dTTP + D-Glucose 1-phosphate + H+ -> dTDP-glucose(2-) + Diphosphate in the cytosol. Glucose-1-Phosphate Thymidylyltransferase (EC 2.7.7.24), encoded by BC24_RS02335.
- dTDP-glucose(2-) -> dTDP-4-dehydro-6-deoxy-alpha-D-glucose(2-) + H2O in the cytosol. DTDPglucose 4, 6-Dehydratase (EC 4.2.1.46), encoded by BC24_RS02340.

Heparan sulfate degradation
- H2O + Lactulose -> D-Fructose + D-Galactose in the cytosol. B-galactosidase (Lactulose), encoded by 1051352.3.4147_12.peg or 1051352.3.837_12.peg.

tRNA Charging
- L-Glutamyl-tRNA(Glu) + H+ + NADPH -> L-Glutamate 1-semialdehyde + NADP+ + tRNA (Glu) in the cytosol. glutamyl-tRNA reductase (EC 1.2.1.70), encoded by BC24_RS15495.
- ATP + L-glutamate + tRNA (Glu) -> AMP + L-Glutamyl-tRNA(Glu) + Diphosphate in the cytosol. Glutamyl-tRNA synthetase (EC 6.1.1.17), encoded by BC24_RS24070.

Miscellaneous
- CO2 + H2O <-> H+ + Bicarbonate in the cytosol. Carboxylic Acid Dissociation (EC 4.2.1.1), encoded by BC24_RS20730 or BC24_RS21945.

Squalene and cholesterol synthesis
- Isopentenyl diphosphate <-> Dimethylallyl diphosphate in the cytosol. Isopentenyl-Diphosphate D-Isomerase (EC 5.3.3.2), encoded by BC24_RS06770.

Oxidative phosphorylation
- H2O + Diphosphate -> H+ + 2 phosphate in the cytosol. Inorganic Diphosphatase (EC 3.6.1.1), encoded by BC24_RS23235.

Lipoate metabolism
- ATP + Lipoate <-> lipoyl-AMP(1-) + Diphosphate in the cytosol. RE1944 (EC 2.3.1.65), encoded by BC24_RS30215.

Selenoamino acid metabolism
- ATP + H2O + Selenide -> AMP + phosphate + Selenophosphate in the cytosol. Selenophosphate Synthase (EC 2.7.9.3), encoded by BC24_RS12775.

Naphthalene degradation
- Naphthyl-2-methyl-succinic acid + Succinyl-CoA <-> Naphthyl-2-methyl-succinyl-CoA + Succinate in the cytosol. Acetyl-CoA:acetoacetyl-CoA transferase, alpha subunit (EC 2.8.3.8) (EC 2.8.3.-), encoded by BC24_RS13125 and BC24_RS13125.